A KEGG organism pathway
Organism: Thermosynechococcus sp. NK55 (Prokaryotes > Bacteria > Cyanobacteriota > Thermosynechococcus)
Genes are placed on KEGG's reference pathway by orthology. The organism may not use every step.

[Reaction sequence 1]
1. Nitrate => Nitrite. Nitrite + H2O + 2 Oxidized ferredoxin <=> Nitrate + 2 Reduced ferredoxin (R00791, EC 1.7.7.2). Catalysed by ferredoxin-nitrate reductase: narB (NK55_02245).
2. Nitrite => Ammonia. Ammonia + 2 H2O + 6 Oxidized ferredoxin <=> Nitrite + 6 Reduced ferredoxin + 6 H+ (R00790, EC 1.7.7.1). Catalysed by ferredoxin-nitrite reductase: nirA (NK55_02220).

The pathway described above: Nitrogen cycle - Thermosynechococcus sp. NK55
KEGG pathway thn01310
Class: Pathway map

[Modules complete in this genome]
- Assimilatory nitrate reduction, nitrate => ammonia (M00531)
